The Consensus Genome-Scale Metabolic Model of Yeast (hongzhonglu/digital_cell_course): Phenylalanine metabolism
Organism: Saccharomyces cerevisiae S288C
5 reactions and 7 genes.

1. aldehyde dehydrogenase (2-phenylethanol, NAD) (r_0169), EC 1.1.1.-, 1.1.1.1, 1.1.1.284
   H+ + NADH + phenylacetaldehyde => 2-phenylethanol + NAD  (cytoplasm)
   Genes: ADH5 [YBR145W] or SFA1 [YDL168W] or ADH1 [YOL086C]
   Evidence: PMID 12702265
   KEGG R02611; MetaNetX MNXR95722

2. aldehyde dehydrogenase (2-phenylethanol, NADP) (r_0171), EC 1.1.1.2
   H+ + NADPH + phenylacetaldehyde => 2-phenylethanol + NADP(+)  (cytoplasm)
   Genes: ADH7 [YCR105W] or ADH6 [YMR318C]
   Evidence: PMID 11742541, 12423374
   MetaNetX MNXR95723

3. D-amino-acid N-acetyltransferase HPA3 (DNT) (EC 2.3.1.36) (EC 2.3.1.48) (Histone and other protein acetyltransferase 3) (r_4340)
   acetyl-CoA + [protein]-L-lysine <=> CoA + H+ + [protein]-N(6)-acetyl-L-lysine  (cytoplasm)
   Genes: HPA3 [YEL066W]
   Note: added after new annotation (PR #142)

4. R06790 (r_4568)
   H+ + phenylacetic acid => 4-hydroxyphenyl acetate  (cytoplasm)
   KEGG R06790; MetaNetX MNXR139469
   Note: metabolites observed in metabolomics data (PR #156) | MetaNetX ID curated (PR #220)

5. D-phenylalanine N-acetyltransferase (r_4751), EC 2.3.1.36
   acetyl-CoA + D-phenylalanine => CoA + N-acetyl-D-phenylalanine  (cytoplasm)
   Genes: HPA3 [YEL066W] or HPA2 [YPR193C]
   KEGG R03903
   Note: New rxns from databases curation (PR #304)

Genes: ADH5, SFA1, ADH1, ADH7, ADH6, HPA3, HPA2